Clavulanic acid biosynthesis in Corynebacterium ulcerans
Subsystem of 65058.66 (emmamglass/PATHGENN), a genome-scale metabolic model of Corynebacterium ulcerans. It holds 3 reactions and 1 gene.
The model file names no subsystems; reactions are grouped by the subsystem or pathway that their identifiers have in BiGG, VMH, KEGG or MetaCyc, so a group may be only a fragment of its pathway.
Gene identifiers with a prefix, such as svi:Svir_33410, appear to be sequence matches in KEGG and can belong to other species.

- Deoxyamidinoproclavaminate + O2 + 2-Oxoglutarate => Amidinoproclavaminate + CO2 + Succinate in the cytosol. Deoxyamidinoproclavaminate,2-Oxoglutarate:Oxygen Oxidoreductase (3-Hydroxylating) (EC 1.14.11.21), encoded by svi:Svir_33410.
- Proclavaminate + O2 + 2-Oxoglutarate => Dihydroclavaminate + H2O + CO2 + Succinate in the cytosol. Proclavaminate,2-Oxoglutarate:Oxygen Oxidoreductase (Cyclyzing) (EC 1.14.11.21), encoded by svi:Svir_33410.
- Dihydroclavaminate + O2 + 2-Oxoglutarate => Clavaminate + H2O + CO2 + Succinate in the cytosol. Dihydroclavaminate,2-Oxoglutarate:Oxygen Oxidoreductase (Desaturating) (EC 1.14.11.21), encoded by svi:Svir_33410.